Tryptophan metabolism in an organism or community that the file does not name
Subsystem of gapfilled_cpd10515_c0 (C-CoMP-STC/GEM-mit1002), a genome-scale metabolic model of an organism or community that the file does not name. It holds 5 reactions and 3 genes.
The model file names no subsystems; reactions are grouped by the subsystem or pathway that their identifiers have in BiGG, VMH, KEGG or MetaCyc, so a group may be only a fragment of its pathway.

1. 3-Hydroxy-L-kynurenine hydrolase, EC 3.7.1.3
   H2O + 3-Hydroxy-L-kynurenine → L-Alanine + H+ + 3-Hydroxyanthranilate  (cytosol)
   Genes: 1609

2. L-Kynurenine hydrolase, EC 3.7.1.3
   H2O + L-Kynurenine ⇌ L-Alanine + H+ + Anthranilate  (cytosol)
   Genes: 1609

3. Indole-3-acetamide amidohydrolase, EC 3.5.1.4
   H2O + Indole-3-acetamide → NH3 + Indoleacetate  (cytosol)
   Genes: 3639

4. L-tryptophan:oxygen 2,3-oxidoreductase (decyclizing), EC 1.13.11.11, 1.13.11.52
   O2 + L-Tryptophan → N-Formylkynurenine  (cytosol)
   Genes: 1122

5. rxn02989
   2-Amino-3-carboxymuconate semialdehyde → H2O + Quinolinate  (cytosol)

Genes: 1609, 3639, 1122